Exchange/demand reaction in Staphylococcus aureus subsp aureus DSM 20231
Subsystem of AGORA2 Staphylococcus aureus subsp aureus DSM 20231, a genome-scale metabolic model of Staphylococcus aureus subsp aureus DSM 20231, version 2.01. It holds 184 reactions and 112 genes.

- ATP + H2O -> ADP + H+ + phosphate in the cytosol. Demand for ATP, Cytosolic, no gene assigned. MetaNetX MNXR892.
- -> DNA replication in the cytosol. DNA replication, encoded by AA076_RS06830 and AA076_RS00005 and AA076_RS06835 and AA076_RS00010 and AA076_RS07600 and AA076_RS08635 and unknown gene and AA076_RS08065 and AA076_RS07595 and AA076_RS06030 and AA076_RS07465 and AA076_RS06145 and AA076_RS08530 and AA076_RS02155 and AA076_RS09955 and AA076_RS09950 and AA076_RS00030 and AA076_RS07940 and AA076_RS02210 and AA076_RS00025 and unknown gene and AA076_RS06230 and (AA076_RS01680 or AA076_RS10610 or AA076_RS04210).
- -> Protein biosynthesis in the cytosol. Protein biosynthesis, encoded by AA076_RS05630 and AA076_RS06265 and AA076_RS11365 and (AA076_RS02395 or AA076_RS14440) and AA076_RS02535 and AA076_RS08505 and AA076_RS08780 and (AA076_RS14450 or AA076_RS07885 or AA076_RS06730) and AA076_RS08005 and AA076_RS08415 and AA076_RS08500 and AA076_RS11375 and AA076_RS04880 and AA076_RS08060 and AA076_RS02245 and AA076_RS08945 and AA076_RS08220 and AA076_RS08725 and AA076_RS02985 and AA076_RS11340 and AA076_RS02625 and AA076_RS11390 and AA076_RS09935 and AA076_RS06050 and AA076_RS09930 and AA076_RS02620 and AA076_RS01675 and AA076_RS06165 and AA076_RS02595 and AA076_RS11415 and AA076_RS05635 and AA076_RS08280 and AA076_RS02545 and AA076_RS07370 and AA076_RS11400 and unknown gene and AA076_RS02585 and AA076_RS11345 and AA076_RS11430 and AA076_RS11465 and AA076_RS11455 and AA076_RS08365 and AA076_RS11420 and AA076_RS00075 and AA076_RS08285 and AA076_RS11405 and AA076_RS06090 and AA076_RS02590 and AA076_RS11335 and AA076_RS11300 and AA076_RS09925 and AA076_RS14005 and AA076_RS11325 and AA076_RS11460 and AA076_RS11435 and AA076_RS11370 and unknown genes and AA076_RS00045 and AA076_RS11385 and AA076_RS06355 and AA076_RS05935 and AA076_RS05575 and AA076_RS11295 and AA076_RS11445 and AA076_RS06180 and AA076_RS10730 and AA076_RS11440 and AA076_RS01685 and AA076_RS02350 and AA076_RS11450 and AA076_RS11410 and (AA076_RS11395 or AA076_RS06735) and AA076_RS08520 and AA076_RS11380 and AA076_RS11425 and AA076_RS08355.
- -> RNA transcription in the cytosol. RNA transcription, encoded by AA076_RS14000 and AA076_RS02605 and AA076_RS00105 and AA076_RS02610 and AA076_RS06320 and unknown gene and AA076_RS11330 and AA076_RS07935 and AA076_RS00100 and AA076_RS06140 and unknown gene and AA076_RS06175 and AA076_RS07385.
Boundary reactions, cytosol, leaves the system: 4-Hydroxy-benzyl alcohol; 5-deoxyribose; 5-Methylthio-D-ribose; S-Adenosyl-4-methylthio-2-oxobutanoate; Hydroquinone; Sodium; Biotin; 5-Deoxyadenosine; teichuronic acid (GlcA + GalNac, 45 repeating unit).
Boundary reactions, cytosol, both ways: 4,5-dihydroxy-2,3-pentanedione; Produced biomass; Peptidoglycan polymer (n-1 subunits); Sulfur.
Boundary reactions, extracellular space, both ways: 2-Oxobutanoate; 4-Amino-5-hydroxymethyl-2-methylpyrimidine; 5-Aminosalicylic Acid (Mesalamine); 7-Aminoclonazepam; Acetate; N-Acetyl-5-Aminosalicylic Acid; Acetaldehyde; N-acetyl-D-glucosamine; N-Acetylisoniazid; N-acetylneuraminate; (R)-Acetoin; Adenine; Adenosine; Adenosylcobalamin; 2-Oxoglutarate; D-alanine; L-alanine; L-alanyl-L-aspartate; L-alanyl-L-glutamine; L-alanyl-L-glutamate; L-alanylglycine; L-alanyl-L-histidine; L-alanyl-L-leucine; L-alanyl-L-threonine; 7-Amino Nitrozepam; L-arabinose; Arbutin; L-arginine; Arsenobetaine; arsenite; arsenate; L-aspartate; Biotin; benzoate; Benzamide; calcium(2+); Cob(I)alamin; Cadmium; L-cysteinylglycine; Chloramphenicol; Choline; Choline sulfate; Citrate; Chloride; Carbon dioxide; Co2+; L-Carnitine; crotonobetaine; Cu2+; L-cysteine; Cytidine; Clonazepam; 2-deoxyadenosine; Deoxycytidine; Gemcitabine; 2,2-Difluorodeoxyuridine; Deoxyguanosine; Diacetyl; Deoxyinosine; 2-deoxy-D-ribose; Deoxyuridine; Ethanol; formaldehyde; Fe2+; Fe3+; Ferrichrome; Folate; Formate; D-Fructose; L-Fucose 1-phosphate; D-Glucose 6-phosphate; D-Galactose; galactitol; D-Glucosamine; gamma-butyrobetaine; D-glucose; D-gluconate; L-glutamine; L-glutamate; Glycine; Glycyl-L-asparagine; Glycyl-L-aspartate; glycine betaine; Glycerol; Glycerol 3-phosphate; Gly-Cys; Glycyl-L-glutamine; Glycyl-L-glutamate; Glycylleucine; Glycyl-L-methionine; Glycylphenylalanine; Glycylproline; Glycyl-L-tyrosine; proton; Water; Hydrogen sulfide; Hg2+; L-histidine; L-isoleucine; Inosine; Isoniazid; potassium; D-lactate; L-lactate; Lactose; L-leucine; L-lysine; L-malate; Maltose; Maltohexaose; maltotriose; D-Mannose; D-Mannose 6-phosphate; methanol; D-Methionine; L-methionine; L-methionyl-L-alanine; L-methionine-R-sulfoxide; L-Methionine Sulfoxide; magnesium; Mn2+; D-Mannitol; Menaquinone 7; Menaquinone 8; Sodium; Nicotinate; Nicotinamide; Nitrosochloramphenicol; Ammonium; nickel; Nitrite; Nitrate; Nitrazepam, Benzalin, Neozepam; O2; Ornithine; Lead; Protoheme; hydrogenphosphate; Pimelate; (R)-Pantothenate; Diphosphate; L-proline; Putrescine; R406; R788 (Fostamatinib); D-ribose; Riboflavin; Salicin; D-glucitol; D-serine.
Boundary reactions, extracellular space, both ways: L-serine; Siroheme; sulfate; Spermidine; Succinate; Sucrose; Thiamin; Thymidine; trimethylamine; Trimethylamine N-oxide; Trehalose; uracil; Urea; Uridine; L-valine; Xanthine; Zinc.